Porphyrin and chlorophyll metabolism in an organism or community that the file does not name
Subsystem of FSW8-bin-2 (celawson87/reverseEcology), a genome-scale metabolic model of an organism or community that the file does not name. It holds 5 reactions and 5 genes.
The model file names no subsystems; reactions are grouped by the subsystem or pathway that their identifiers have in BiGG, VMH, KEGG or MetaCyc, so a group may be only a fragment of its pathway.

reaction | equation | compartment | EC | gene rule | PMID
L-Glutamate:tRNA(Glu) ligase (AMP-forming) | ATP + L-Glutamate + tRNA-Glu -> PPi + AMP + H+ + L-Glutamyl-tRNA-Glu | cytosol | 6.1.1.17, 6.1.1.24 | FSW8-bin-2_CDS_1520 | -
(S)-4-Amino-5-oxopentanoate 4,5-aminomutase | 5-Aminolevulinate <-> L-Glutamate1-semialdehyde | cytosol | 5.4.3.8 | FSW8-bin-2_CDS_2373 | -
protoheme IX farnesyltransferase | H2O + Heme + Farnesyldiphosphate <-> PPi + H+ + hemeO | cytosol | 2.5.1.- | FSW8-bin-2_CDS_1729 | -
cobalt precorrin 5A acylhydrolase | H2O + Cobalt-precorrin 5 <-> Acetaldehyde + Cobalt-precorrin 5B | cytosol | 3.7.1.12 | FSW8-bin-2_CDS_1702 | -
Coproporphyrinogen:oxygen oxidoreductase(decarboxylating) | O2 + 2 H+ + CoproporphyrinogenIII <-> 2 H2O + 2 CO2 + ProtoporphyrinogenIX | cytosol | 1.3.3.3 | FSW8-bin-2_CDS_1511 | -